Path2Models BMID000000140400: Butanoate metabolism
Organism: Eubacterium limosum (strain KIST612)
22 reactions and 45 genes.
The model assigns no subsystems; reactions are grouped by the KEGG pathway of their KEGG reaction, so a group may be only a fragment of its pathway. Arrows are two-way because the pipeline did not curate directions.

1. Butanoyl-CoA:oxygen 2-oxidoreductase (MNXR54960_i), EC 1.3.3.6, 1.3.8.1, 1.3.8.7, 1.3.99.-, 1.3.99.2, 1.3.99.3
   H(+) + crotonoyl-CoA(4-) + FADH2 <-> H(+) + butanoyl-CoA + FAD  (intracellular)
   Genes: ELI_0540

2. Butanoyl-CoA:(acceptor) 2,3-oxidoreductase (MNXR410_i), EC 1.3.1.44, 1.3.8.1, 1.3.99.2
   H(+) + NADH(2-) + crotonoyl-CoA(4-) <-> butanoyl-CoA + NAD(+)  (intracellular)
   Genes: ELI_0540

3. butanoyl-CoA:phosphate butanoyltransferase (MNXR5821_i), EC 2.3.1.19
   CoA + butanoyl phosphate(2-) <-> butanoyl-CoA + phosphate  (intracellular)
   Genes: ELI_0834

4. Butanoyl-CoA:acetate CoA-transferase (MNXR980_i), EC 2.8.3.8
   acetyl-CoA(4-) + butyrate <-> butanoyl-CoA + acetate  (intracellular)
   Genes: MetaCyc_GH0C_3516_MONOMER

5. acetyl-CoA: 4-hydroxybutanoate CoA transferase (MNXR16028_i), EC 2.8.3.-
   acetyl-CoA(4-) + 4-hydroxybutyrate <-> 4-hydroxybutyryl-CoA(4-) + acetate  (intracellular)
   Genes: MetaCyc_GH0C_3516_MONOMER

6. 4-hydroxybutanoyl-CoA hydro-lyase (MNXR9004_i), EC 4.2.1.120
   H2O + vinylacetyl-CoA(4-) <-> 4-hydroxybutyryl-CoA(4-)  (intracellular)
   Genes: ELI_0281 or MetaCyc_GH0C_281_MONOMER

7. butanal:NADP+ oxidoreductase (CoA-acylating) (MNXR6304_i), EC 1.2.1.10, 1.2.1.57
   H(+) + butanoyl-CoA + NADPH <-> butanal + CoA + NADP(+)  (intracellular)

8. R03545 (MNXR5472_i), EC 1.1.1.-
   H(+) + butanal + NADPH <-> butan-1-ol + NADP(+)  (intracellular)
   Genes: MetaCyc_GH0C_4463_MONOMER

9. R03544 (MNXR15352_i), EC 1.1.1.-
   H(+) + NADH(2-) + butanal <-> butan-1-ol + NAD(+)  (intracellular)

10. (S)-3-Hydroxybutanoyl-CoA:NAD+ oxidoreductase (MNXR2899_i), EC 1.1.1.157, 1.1.1.211, 1.1.1.35
   H(+) + NADH(2-) + acetoacetyl-CoA(4-) <-> (S)-3-hydroxybutanoyl-CoA(4-) + NAD(+)  (intracellular)
   Genes: ELI_0539

11. (S)-3-Hydroxybutanoyl-CoA:NADP+ oxidoreductase (MNXR5688_i), EC 1.1.1.157, 1.1.1.35
   H(+) + acetoacetyl-CoA(4-) + NADPH <-> (S)-3-hydroxybutanoyl-CoA(4-) + NADP(+)  (intracellular)
   Genes: ELI_0539

12. (S)-3-Hydroxybutanoyl-CoA hydro-lyase (MNXR1863_i), EC 4.2.1.-, 4.2.1.116, 4.2.1.17, 4.2.1.55
   H2O + crotonoyl-CoA(4-) <-> (S)-3-hydroxybutanoyl-CoA(4-)  (intracellular)
   Genes: ELI_0538 or ELI_3773 or MetaCyc_GH0C_537_MONOMER or MetaCyc_GH0C_3836_MONOMER

13. 4-Hydroxybutanoate:NAD+ oxidoreductase (MNXR5495_i), EC 1.1.1.61
   H(+) + NADH(2-) + 4-oxobutanoate <-> 4-hydroxybutyrate + NAD(+)  (intracellular)
   Genes: MetaCyc_GH0C_4463_MONOMER

14. Acetyl-CoA:acetyl-CoA C-acetyltransferase (MNXR341_i), EC 2.3.1.16, 2.3.1.9
   CoA + acetoacetyl-CoA(4-) <-> 2 acetyl-CoA(4-)  (intracellular)
   Genes: ELI_0537

15. pyruvate:ferredoxin 2-oxidoreductase (CoA-acetylating) (MNXR56605_i), EC 1.2.7.-, 1.2.7.1
   H(+) + CO(2) + reduced ferredoxin + acetyl-CoA(4-) <-> CoA + oxidized ferredoxin + pyruvate  (intracellular)
   Genes: ELI_0277 or ELI_0278 or ELI_0279 or ELI_0280 or ELI_2787 or ELI_2788 or ELI_2789 or ELI_2790 or ELI_0377 or ELI_1122 or ELI_1123 or ELI_1124 or ELI_1125 or ELI_2493 or ELI_1527 or MetaCyc_GH0C_277_MONOMER or MetaCyc_GH0C_278_MONOMER or MetaCyc_GH0C_789_MONOMER or MetaCyc_GH0C_2049_MONOMER

16. pyruvate:pyruvate acetaldehydetransferase (decarboxylating) (MNXR392_i), EC 2.2.1.6, 4.1.3.18
   H(+) + 2 pyruvate <-> CO(2) + 2-acetyllactate  (intracellular)
   Genes: ELI_2733 or ELI_2786 or ELI_3310 or ELI_3311 or MetaCyc_GH0C_2729_MONOMER or MetaCyc_GH0C_2782_MONOMER or MetaCyc_GH0C_3375_MONOMER or MetaCyc_GH0C_3376_MONOMER

17. 2-Acetolactate carboxy-lyase (MNXR391_i), EC 4.1.1.5
   H(+) + 2-acetyllactate <-> CO(2) + (R)-acetoin  (intracellular)
   Genes: ELI_3661 or MetaCyc_GH0C_3724_MONOMER

18. L-glutamate 1-carboxy-lyase (4-aminobutanoate-forming) (MNXR31600_i), EC 4.1.1.15, 4.1.1.19
   H(+) + L-glutamate <-> CO(2) + 4-aminobutanoate  (intracellular)
   Genes: ELI_0972 or MetaCyc_GH0C_970_MONOMER

19. 4-aminobutanoate:2-oxoglutarate aminotransferase (MNXR30569_i), EC 2.6.1.19
   4-oxobutanoate + L-glutamate <-> 4-aminobutanoate + 2-oxoglutarate  (intracellular)
   Genes: MetaCyc_GH0C_2178_MONOMER

20. Acetyl-CoA:formate C-acetyltransferase (MNXR4175_i), EC 1.97.1.4, 2.3.1.54
   CoA + pyruvate <-> acetyl-CoA(4-) + formate  (intracellular)
   Genes: ELI_2493 or ELI_0277 or ELI_0278 or ELI_0279 or ELI_0280 or ELI_0377 or ELI_1122 or ELI_1123 or ELI_1124 or ELI_1125 or ELI_2787 or ELI_2788 or ELI_2789 or ELI_2790 or MetaCyc_GH0C_2489_MONOMER

21. (3R)-3-Hydroxybutanoyl-CoA hydro-lyase (MNXR154_i), EC 1.1.1.36, 4.2.1.55
   H2O + crotonoyl-CoA(4-) <-> (R)-3-hydroxybutanoyl-CoA(4-)  (intracellular)
   Genes: ELI_0538 or ELI_3773 or MetaCyc_GH0C_537_MONOMER

22. Vinylacetyl-CoA delta3-delta2-isomerase (MNXR6253_i), EC 5.3.3.3
   crotonoyl-CoA(4-) <-> vinylacetyl-CoA(4-)  (intracellular)
   Genes: ELI_0281 or MetaCyc_GH0C_281_MONOMER